One subsystem of Lactobacillus sp. UBA5814 (Tjmoutinho/Lactobacillus), a genome-scale metabolic model of Lactobacillus sp. UBA5814: 3 reactions and 3 genes.
The model file names no subsystems; reactions are grouped by the subsystem or pathway that their identifiers have in BiGG, VMH, KEGG or MetaCyc, so a group may be only a fragment of its pathway.

1. CTP:ethanolamine-phosphate cytidylyltransferase, EC 2.7.7.14
   CTP + Phosphoethanolamine ⇌ PPi + CDPethanolamine  (cytosol)
   Genes: 1946730_._3_._peg_._337

2. ATP:choline phosphotransferase, EC 2.7.1.32
   ATP + Choline ⇌ ADP + H+ + Phosphocholine  (cytosol)
   Genes: 1946730_._3_._peg_._940

3. CTP:sn-glycerol-3-phosphate cytidylyltransferase, EC 2.7.7.39
   CTP + Glycerol-3-phosphate ⇌ PPi + CDPglycerol  (cytosol)
   Genes: 1946730_._3_._peg_._476

Genes: 1946730_._3_._peg_._337, 1946730_._3_._peg_._940, 1946730_._3_._peg_._476

Subsystem: Glycerophospholipid metabolism